One subsystem of output_orthofinder_from_CFT073 (PaulineGHG/aucomana), a genome-scale metabolic model of an organism or community that the file does not name: 3 reactions and 2 genes.

1. Probable bifunctional chitinase/lysozyme precursor
   chitin + H2O -> 2 a chitodextrin  (cytosol)
   Genes: LF82_0302

2. Probable bifunctional chitinase/lysozyme precursor
   a chitodextrin + H2O -> N,N'-diacetylchitobiose  (cytosol)
   Genes: LF82_0302

3. Glucosamine-6-phosphate isomerase
   α-D-glucosamine 6-phosphate + H2O <-> β-D-fructofuranose 6-phosphate + ammonium  (cytosol)
   Genes: LF82_1440

Subsystem: chitin degradation I (archaea)